Sphingomonas_melonis_Fr1_SEED_model (roschlec/phdproject): Geraniol degradation
Organism: Sphingomonas melonis FR1
4 reactions and 5 genes.
The model file names no subsystems; reactions are grouped by the subsystem or pathway that their identifiers have in BiGG, VMH, KEGG or MetaCyc, so a group may be only a fragment of its pathway.

reaction | equation | compartment | EC | gene rule | PMID
rxn07875 | H2O + NAD + Geranial <=> NADH + 2 H+ + Geranic acid | cytosol_0 | 1.2.1.-, 1.2.1.86 | fig|6666666.260993.peg.136 | -
rxn07876 | H2O + NAD + (R)-(+)-Citronellal <=> NADH + 2 H+ + Citronellate | cytosol_0 | 1.2.1.- | fig|6666666.260993.peg.136 | -
rxn07885 | H2O + NAD + (S)-(-)-Citronellal <=> NADH + 2 H+ + Citronellate | cytosol_0 | 1.2.1.- | fig|6666666.260993.peg.136 | -
3-hydroxy-5-methylhex-4-enoyl-CoA:NAD+ oxidoreductase | NAD + 3-Hydroxy-5-methylhex-4-enoyl-CoA <=> NADH + H+ + 5-Methyl-3-oxo-4-hexenoyl-CoA | cytosol_0 | 1.1.1.35 | fig|6666666.260993.peg.35 or fig|6666666.260993.peg.2852 or fig|6666666.260993.peg.2143 or fig|6666666.260993.peg.3584 | -